# Cardiolipin Biosynthesis CL(14:0/16:0/22:5(4Z,7Z,10Z,13Z,16Z)/14:0) (PW201622)

Organism: Homo sapiens
Category: Metabolic

## Summary
Cardiolipin (CL) is an important component of the inner mitochondrial membrane where it constitutes about 20% of the total lipid composition. It is essential for the optimal function of numerous enzymes that are involved in mitochondrial energy metabolism (Wikipedia). Cardiolipin biosynthesis occurs mainly in the mitochondria, but there also exists an alternative synthesis route for CDP-diacylglycerol that takes place in the endoplasmic reticulum. This second route may supplement this pathway. All membrane-localized enzymes are coloured dark green in the image. First, dihydroxyacetone phosphate (or glycerone phosphate) from glycolysis is used by the cytosolic enzyme glycerol-3-phosphate dehydrogenase [NAD(+)] to synthesize sn-glycerol 3-phosphate. Second, the mitochondrial outer membrane enzyme glycerol-3-phosphate acyltransferase esterifies an acyl-group to the sn-1 position of sn-glycerol 3-phosphate to form 1-acyl-sn-glycerol 3-phosphate (lysophosphatidic acid or LPA). Third, the enzyme 1-acyl-sn-glycerol-3-phosphate acyltransferase converts LPA into phosphatidic acid (PA or 1,2-diacyl-sn-glycerol 3-phosphate) by esterifying an acyl-group to the sn-2 position of the glycerol backbone. PA is then transferred to the inner mitochondrial membrane to continue cardiolipin synthesis. Fourth, magnesium-dependent phosphatidate cytidylyltransferase catalyzes the conversion of PA into CDP-diacylglycerol. Fifth, CDP-diacylglycerol--glycerol-3-phosphate 3-phosphatidyltransferase synthesizes phosphatidylglycerophosphate (PGP). Sixth, phosphatidylglycerophosphatase and protein-tyrosine phosphatase dephosphorylates PGP to form phosphatidylglycerol (PG). Last, cardiolipin synthase catalyzes the synthesis of cardiolipin by transferring a phosphatidyl group from a second CDP-diacylglycerol to PG. It requires a divalent metal cation cofactor.

## Reactions among these elements
1. Dihydroxyacetone phosphate + NADH => Glycerol 3-phosphate + NAD; enzyme: Glycerol-3-phosphate dehydrogenase [NAD(+)], cytoplasmic (GPD1)
2. CDP-DG(14:0/16:0) + Glycerol 3-phosphate => PGP(14:0/16:0) + Cytidine monophosphate; enzyme: CDP-diacylglycerol--glycerol-3-phosphate 3-phosphatidyltransferase, mitochondrial
3. Tetradecanoyl-CoA  + Glycerol 3-phosphate => Coenzyme A + LysoPA(14:0/0:0); enzyme: Glycerol-3-phosphate acyltransferase (GPAM), glycerol-3-phosphate acyltransferase

## Proteins
Glycerol-3-phosphate dehydrogenase [NAD(+)], cytoplasmic (GPD1, P21695); 1-Acyl-sn-glycerol-3-phosphate acyltransferase epsilon (AGPAT5, Q9NUQ2); Phosphatidate cytidylyltransferase 2 (CDS2, O95674); CDP-diacylglycerol--glycerol-3-phosphate 3-phosphatidyltransferase, mitochondrial (PGS1, Q32NB8); Phosphatidylglycerophosphatase and protein-tyrosine phosphatase 1 (PTPMT1, Q8WUK0); Cardiolipin synthase (CRLS1, Q9UJA2); Glycerol-3-phosphate acyltransferase

## Genes in the diagram
GPAM

## Metabolites
CDP-DG(14:0/16:0); Coenzyme A; Cytidine monophosphate; Cytidine triphosphate; Dihydroxyacetone phosphate; Glycerol 3-phosphate; Hydrogen Ion; LysoPA(14:0/0:0); NAD; NADH; PA(14:0/16:0); PG(16:0/16:0); PGP(14:0/16:0); Phosphate; Pyrophosphate; Tetradecanoyl-CoA ; Water

## References
PMID 16678169, PMID 21173190, PMID 22409430, PMID 18238778, PMID 16460752